Transport in Barnesiella intestinihominis YIT 11860
Subsystem of Barnesiella_intestinihominis_YIT_11860_SEED_model (LuisSoares/MMinte), a genome-scale metabolic model of Barnesiella intestinihominis YIT 11860. It holds 73 reactions and 54 genes.
The model file names no subsystems; reactions are grouped by the subsystem or pathway that their identifiers have in BiGG, VMH, KEGG or MetaCyc, so a group may be only a fragment of its pathway.

1. ADNt2r
   H+ [extracellular_0] + Adenosine [extracellular_0] <-> H+ [cytosol_0] + Adenosine [cytosol_0]
   Genes: fig|742726.3.peg.2297

2. Urea transport via facilitate diffusion
   Urea [extracellular_0] <-> Urea [cytosol_0]
   Genes: fig|742726.3.peg.2038

3. hydrogenase (ubiquinone-8: 2 protons), EC 1.18.99.1
   2 H+ [cytosol_0] + H2 [cytosol_0] + Ubiquinone-8 [cytosol_0] -> 2 H+ [extracellular_0] + Ubiquinol-8 [cytosol_0]
   Genes: (fig|742726.3.peg.2025 and fig|742726.3.peg.2024) or (fig|742726.3.peg.966 and fig|742726.3.peg.2026 and unknown genes

4. Lead (Pb+2) ABC transporter
   H2O [cytosol_0] + ATP [cytosol_0] + Pb [cytosol_0] -> ADP [cytosol_0] + Phosphate [cytosol_0] + H+ [cytosol_0] + Pb [extracellular_0]
   Genes: fig|742726.3.peg.2371

5. deoxyuridine transport in via proton symport
   H+ [extracellular_0] + Deoxyuridine [extracellular_0] <-> H+ [cytosol_0] + Deoxyuridine [cytosol_0]
   Genes: fig|742726.3.peg.2297

6. phosphate ABC transporter permease protein
   PPi [cytosol_0] + H+ [cytosol_0] -> PPi [extracellular_0] + H+ [extracellular_0]
   Genes: fig|742726.3.peg.2469 or fig|742726.3.peg.2014

7. Cadmium translocating P type ATPase, EC 3.6.3.3, 3.6.3.46, 3.A.3.-.-
   H2O [cytosol_0] + ATP [cytosol_0] + Cd2+ [cytosol_0] -> ADP [cytosol_0] + Phosphate [cytosol_0] + H+ [cytosol_0] + Cd2+ [extracellular_0]
   Genes: fig|742726.3.peg.2371

8. cadminum transport out via antiport
   H+ [extracellular_0] + K+ [extracellular_0] + Cd2+ [cytosol_0] <-> H+ [cytosol_0] + K+ [cytosol_0] + Cd2+ [extracellular_0]
   Genes: fig|742726.3.peg.2047

9. Cob(1)alamin transport via ABC system, EC 3.6.3.33
   H2O [cytosol_0] + ATP [cytosol_0] + Cbl [extracellular_0] -> ADP [cytosol_0] + Phosphate [cytosol_0] + H+ [cytosol_0] + Cbl [cytosol_0]
   Genes: unknown gene and fig|742726.3.peg.2532 and (fig|742726.3.peg.2531 or fig|742726.3.peg.201) and fig|742726.3.peg.2530

10. INSt2r
   H+ [extracellular_0] + Inosine [extracellular_0] <-> H+ [cytosol_0] + Inosine [cytosol_0]
   Genes: fig|742726.3.peg.2297

11. H2Ot5
   H2O [cytosol_0] -> H2O [extracellular_0]
   Genes: unknown gene

12. Transport of cytidine extracellular
   H+ [extracellular_0] + Cytidine [extracellular_0] <-> H+ [cytosol_0] + Cytidine [cytosol_0]
   Genes: fig|742726.3.peg.2297

13. glycerol-3-phosphate transport in via proton symport
   H+ [extracellular_0] + Glycerol-3-phosphate [extracellular_0] <-> H+ [cytosol_0] + Glycerol-3-phosphate [cytosol_0]
   Genes: RefSeq.742726.3.ADLE01000007.CDS.158323.159648.rev or fig|742726.3.peg.978

14. Transport of thymidine extracellular
   H+ [extracellular_0] + Thymidine [extracellular_0] <-> H+ [cytosol_0] + Thymidine [cytosol_0]
   Genes: fig|742726.3.peg.2297

15. L-arabinose transport via proton symport
   H+ [extracellular_0] + L-Arabinose [extracellular_0] <-> H+ [cytosol_0] + L-Arabinose [cytosol_0]
   Genes: fig|742726.3.peg.1166

16. chromate transport out via proton antiport, EC 2.A.51.-.-
   H+ [extracellular_0] + chromate [cytosol_0] <-> H+ [cytosol_0] + chromate [extracellular_0]
   Genes: fig|742726.3.peg.1731 or fig|742726.3.peg.1732

17. iron (II) transport via ABC system
   H2O [cytosol_0] + ATP [cytosol_0] + Fe2+ [extracellular_0] -> ADP [cytosol_0] + Phosphate [cytosol_0] + H+ [cytosol_0] + Fe2+ [cytosol_0]
   Genes: fig|742726.3.peg.1684

18. cytochrome oxidase bo3 (ubiquinol-8: 2.5 protons)
   0.5 O2 [cytosol_0] + 2.5 H+ [cytosol_0] + Ubiquinol-8 [cytosol_0] -> H2O [cytosol_0] + 2.5 H+ [extracellular_0] + Ubiquinone-8 [cytosol_0]
   Genes: (fig|742726.3.peg.966 and fig|742726.3.peg.967) or unknown genes and fig|742726.3.peg.2757 and unknown genes

19. Transport of deoxyadenosine extracellular
   H+ [extracellular_0] + Deoxyadenosine [extracellular_0] <-> H+ [cytosol_0] + Deoxyadenosine [cytosol_0]
   Genes: fig|742726.3.peg.2297 and unknown gene

20. Uridine permease
   H+ [extracellular_0] + Uridine [extracellular_0] <-> H+ [cytosol_0] + Uridine [cytosol_0]
   Genes: fig|742726.3.peg.2297

21. Transport of deoxycytidine extracellular
   H+ [extracellular_0] + Deoxycytidine [extracellular_0] <-> H+ [cytosol_0] + Deoxycytidine [cytosol_0]
   Genes: fig|742726.3.peg.2297

22. D-xylose transport in via proton symport
   H+ [extracellular_0] + Xylose [extracellular_0] <-> H+ [cytosol_0] + Xylose [cytosol_0]
   Genes: fig|742726.3.peg.1166 or (unknown gene and fig|742726.3.peg.477)

23. deoxyguanosine transport in via proton symport
   H+ [extracellular_0] + Deoxyguanosine [extracellular_0] <-> H+ [cytosol_0] + Deoxyguanosine [cytosol_0]
   Genes: fig|742726.3.peg.2297

24. NADH dehydrogenase (ubiquinone-8 & 3.5 protons), EC 1.6.5.3
   NADH [cytosol_0] + 4.5 H+ [cytosol_0] + Ubiquinone-8 [cytosol_0] <-> NAD [cytosol_0] + 3.5 H+ [extracellular_0] + Ubiquinol-8 [cytosol_0]
   Genes: fig|742726.3.peg.2228 and fig|742726.3.peg.2227 and fig|742726.3.peg.2229 and fig|742726.3.peg.2225 and unknown gene and fig|742726.3.peg.2239 and fig|742726.3.peg.2241 and fig|742726.3.peg.2230 and unknown gene and fig|742726.3.peg.2226 and unknown gene and fig|742726.3.peg.2240 and fig|742726.3.peg.2242 and fig|742726.3.peg.2240

25. deoxyinosine transport in via proton symport
   H+ [extracellular_0] + Deoxyinosine [extracellular_0] <-> H+ [cytosol_0] + Deoxyinosine [cytosol_0]
   Genes: fig|742726.3.peg.2297

26. ATP phosphohydrolase vitamin B12 importing, EC 3.6.3.33
   H2O [cytosol_0] + ATP [cytosol_0] + Vitamin B12r [extracellular_0] -> ADP [cytosol_0] + Phosphate [cytosol_0] + H+ [cytosol_0] + Vitamin B12r [cytosol_0]
   Genes: fig|742726.3.peg.2532 and (fig|742726.3.peg.2531 or fig|742726.3.peg.201) and fig|742726.3.peg.2530

27. D-galactose transport in via proton symport
   H+ [extracellular_0] + Galactose [extracellular_0] <-> H+ [cytosol_0] + Galactose [cytosol_0]
   Genes: fig|742726.3.peg.1166

28. K importing ATPase, EC 3.6.3.10, 3.6.3.12, 7.2.2.d
   H2O [cytosol_0] + ATP [cytosol_0] + K+ [extracellular_0] -> ADP [cytosol_0] + Phosphate [cytosol_0] + H+ [cytosol_0] + K+ [cytosol_0]
   Genes: fig|742726.3.peg.115 or fig|742726.3.peg.114 or fig|742726.3.peg.116

29. Inorganic phosphate transporter, EC 2.A.20.-.-
   Phosphate [cytosol_0] + H+ [cytosol_0] -> Phosphate [extracellular_0] + H+ [extracellular_0]
   Genes: fig|742726.3.peg.2469 or fig|742726.3.peg.2014

30. formate transport in via proton symport
   Formate [extracellular_0] + H+ [extracellular_0] <-> Formate [cytosol_0] + H+ [cytosol_0]
   Genes: fig|742726.3.peg.1605

31. ATP phosphohydrolase ferric ion transporting, EC 3.6.3.30, 7.2.2.e
   H2O [cytosol_0] + ATP [cytosol_0] + fe3 [extracellular_0] -> ADP [cytosol_0] + Phosphate [cytosol_0] + H+ [cytosol_0] + fe3 [cytosol_0]
   Genes: unknown gene

32. Proton sodium antiport
   H+ [cytosol_0] + Na+ [extracellular_0] <-> H+ [extracellular_0] + Na+ [cytosol_0]
   Genes: fig|742726.3.peg.1660 or (fig|742726.3.peg.2634 or fig|742726.3.peg.2616) or (RefSeq.742726.3.ADLE01000008.CDS.131697.133220.rev and (fig|742726.3.peg.2634 or fig|742726.3.peg.2616))

33. Guanosine ion-coupled transport
   H+ [extracellular_0] + Guanosine [extracellular_0] <-> H+ [cytosol_0] + Guanosine [cytosol_0]
   Genes: fig|742726.3.peg.2297

34. Nitrate reductase (Ubiquinol-8), EC 1.7.99.4
   2 H+ [cytosol_0] + Nitrate [cytosol_0] + Ubiquinol-8 [cytosol_0] -> H2O [cytosol_0] + 2 H+ [extracellular_0] + Nitrite [cytosol_0] + Ubiquinone-8 [cytosol_0]
   Genes: unknown genes and fig|742726.3.peg.2130 and unknown gene

35. chlorideion transport out via diffusion
   Cl- [cytosol_0] <-> Cl- [extracellular_0]
   Genes: fig|742726.3.peg.428

36. Mercury (Hg+2) ABC transporter
   H2O [cytosol_0] + ATP [cytosol_0] + Hg2+ [cytosol_0] -> ADP [cytosol_0] + Phosphate [cytosol_0] + H+ [cytosol_0] + Hg2+ [extracellular_0]
   Genes: fig|742726.3.peg.2371

37. phosphate transport inout via three Na symporter, EC 2.A.58.-.-
   Phosphate [extracellular_0] + 3 Na+ [extracellular_0] <-> Phosphate [cytosol_0] + 3 Na+ [cytosol_0]
   Genes: fig|742726.3.peg.2799

38. Hydrogenase (Demethylmenaquinone-8: 2 protons), EC 1.18.99.1
   2 H+ [cytosol_0] + H2 [cytosol_0] + 2-Demethylmenaquinone 8 [cytosol_0] -> 2 H+ [extracellular_0] + 2-Demethylmenaquinol 8 [cytosol_0]
   Genes: fig|742726.3.peg.2025 and fig|742726.3.peg.2024

39. sulfate transport in via proton symport, EC 2.A.53.-.-
   Sulfate [extracellular_0] + H+ [extracellular_0] <-> Sulfate [cytosol_0] + H+ [cytosol_0]
   Genes: RefSeq.742726.3.ADLE01000018.CDS.18695.20380.fwd or fig|742726.3.peg.2674

40. potassium transport out via proton antiport, EC 2.A.37.-.-
   H+ [extracellular_0] + K+ [cytosol_0] <-> H+ [cytosol_0] + K+ [extracellular_0]
   Genes: fig|742726.3.peg.1379 or fig|742726.3.peg.1380

41. O2 transport via diffusion
   O2 [extracellular_0] <-> O2 [cytosol_0]
   Genes: unknown gene

42. Vitamin ABC transport
   H2O [cytosol_0] + ATP [cytosol_0] + Vitamin B12 [extracellular_0] -> ADP [cytosol_0] + Phosphate [cytosol_0] + H+ [cytosol_0] + Vitamin B12 [cytosol_0]
   Genes: fig|742726.3.peg.2532 and (fig|742726.3.peg.2531 or fig|742726.3.peg.201) and fig|742726.3.peg.2530

43. Potassium uptake, EC 1.A.1.-.-
   K+ [extracellular_0] <-> K+ [cytosol_0]
   Genes: fig|742726.3.peg.22

44. L-rhamnose transport via proton symport
   H+ [extracellular_0] + L-Rhamnose [extracellular_0] <-> H+ [cytosol_0] + L-Rhamnose [cytosol_0]
   Genes: fig|742726.3.peg.989

45. L lysine transport out via proton antiport reversible
   L-Lysine [cytosol_0] + H+ [extracellular_0] <-> L-Lysine [extracellular_0] + H+ [cytosol_0]
   Genes: fig|742726.3.peg.1866

46. CO2 transporter via diffusion
   CO2 [extracellular_0] <-> CO2 [cytosol_0]
   Genes: unknown gene

47. cobalt transport in/out via permease (no H+)
   Co2+ [extracellular_0] -> Co2+ [cytosol_0]
   Genes: unknown gene

48. Branched chain amino acid:H+ symporter (Leucine)
   H+ [extracellular_0] + L-Leucine [extracellular_0] -> H+ [cytosol_0] + L-Leucine [cytosol_0]
   Genes: unknown gene

49. ARGt2
   H+ [extracellular_0] + L-Arginine [extracellular_0] -> H+ [cytosol_0] + L-Arginine [cytosol_0]
   Genes: unknown gene

50. D glucose transport via PEP Pyr PTS
   D-Glucose [extracellular_0] + Phosphoenolpyruvate [cytosol_0] -> D-glucose-6-phosphate [cytosol_0] + Pyruvate [cytosol_0]
   Genes: unknown gene

51. L-tryptophan transport in via proton symport, EC 2.A.3.1.-
   H+ [extracellular_0] + L-Tryptophan [extracellular_0] -> H+ [cytosol_0] + L-Tryptophan [cytosol_0]
   Genes: unknown gene

52. Trimetaphosphate transport in via proton symport
   H+ [extracellular_0] + Thiamine phosphate [extracellular_0] -> H+ [cytosol_0] + Thiamine phosphate [cytosol_0]
   Genes: unknown gene

53. folate transport via proton simport
   H+ [extracellular_0] + Folate [extracellular_0] -> H+ [cytosol_0] + Folate [cytosol_0]
   Genes: unknown gene

54. Heme transport via ABC system
   Heme [extracellular_0] + H2O [cytosol_0] + ATP [cytosol_0] -> H+ [cytosol_0] + Heme [cytosol_0] + Phosphate [cytosol_0] + ADP [cytosol_0]
   Genes: unknown gene

55. Branched chain amino acid:H+ symporter (Isoleucine)
   H+ [extracellular_0] + L-Isoleucine [extracellular_0] -> H+ [cytosol_0] + L-Isoleucine [cytosol_0]
   Genes: unknown gene

56. PHEt6, EC 2.A.3.1.-
   H+ [extracellular_0] + L-Phenylalanine [extracellular_0] -> H+ [cytosol_0] + L-Phenylalanine [cytosol_0]
   Genes: unknown gene

57. EX_pro_L_e
   L-Proline [extracellular_0] -> L-Proline [cytosol_0]
   Genes: unknown gene

58. Pantothenate sodium symporter
   PAN [extracellular_0] + Na+ [extracellular_0] -> Na+ [cytosol_0] + PAN [cytosol_0]
   Genes: unknown gene

59. HISt2
   H+ [extracellular_0] + L-Histidine [extracellular_0] -> H+ [cytosol_0] + L-Histidine [cytosol_0]
   Genes: unknown gene

60. nonpolar amino acid transporting ATPase, EC 3.6.3.22
   H2O [cytosol_0] + L-Methionine [extracellular_0] + ATP [cytosol_0] -> H+ [cytosol_0] + Phosphate [cytosol_0] + ADP [cytosol_0] + L-Methionine [cytosol_0]
   Genes: unknown gene

61. riboflavin transport in via proton symport
   H+ [extracellular_0] + Riboflavin [extracellular_0] -> H+ [cytosol_0] + Riboflavin [cytosol_0]
   Genes: unknown gene

62. TYRt6, EC 2.A.3.1.-
   H+ [extracellular_0] + L-Tyrosine [extracellular_0] -> H+ [cytosol_0] + L-Tyrosine [cytosol_0]
   Genes: unknown gene

63. calcium transport in/out via proton antiporter, EC 2.A.19.-.-
   H+ [cytosol_0] + Ca2+ [extracellular_0] -> H+ [extracellular_0] + Ca2+ [cytosol_0]
   Genes: unknown gene

64. manganese transport in via proton symport, EC 2.A.55.-.-
   H+ [extracellular_0] + Mn2+ [extracellular_0] -> H+ [cytosol_0] + Mn2+ [cytosol_0]
   Genes: unknown gene

65. GLUt2
   H+ [extracellular_0] + L-Glutamate [extracellular_0] -> H+ [cytosol_0] + L-Glutamate [cytosol_0]
   Genes: unknown gene

66. Copper transport via ABC system
   H2O [cytosol_0] + ATP [cytosol_0] + Cu2+ [extracellular_0] -> ADP [cytosol_0] + Phosphate [cytosol_0] + Cu2+ [cytosol_0] + H+ [cytosol_0]
   Genes: fig|742726.3.peg.2371

67. Copper transporting ATPase, EC 3.6.3.-, 3.6.3.4, 3.A.3.-.-
   H2O [cytosol_0] + ATP [cytosol_0] + Cu2+ [cytosol_0] -> ADP [cytosol_0] + Phosphate [cytosol_0] + Cu2+ [extracellular_0] + H+ [cytosol_0]
   Genes: fig|742726.3.peg.2371

68. zinc transport via ABC system, EC 3.A.1.15.-, 7.2.2.s
   H2O [cytosol_0] + ATP [cytosol_0] + Zn2+ [extracellular_0] -> ADP [cytosol_0] + Phosphate [cytosol_0] + Zn2+ [cytosol_0] + H+ [cytosol_0]
   Genes: fig|742726.3.peg.2055 and fig|742726.3.peg.2054 and unknown gene

69. ZN2t4
   Zn2+ [cytosol_0] + H+ [extracellular_0] + K+ [extracellular_0] <-> Zn2+ [extracellular_0] + H+ [cytosol_0] + K+ [cytosol_0]
   Genes: fig|742726.3.peg.2047

70. Mg2 importing ATPase, EC 3.6.3.2, 7.2.2.m
   H2O [cytosol_0] + ATP [cytosol_0] + Mg [extracellular_0] -> ADP [cytosol_0] + Phosphate [cytosol_0] + H+ [cytosol_0] + Mg [cytosol_0]
   Genes: unknown gene

71. magnesium transport in/out via permease (no H+), EC 1.A.35.-.-
   Mg [cytosol_0] <-> Mg [extracellular_0]
   Genes: RefSeq.742726.3.ADLE01000001.CDS.565592.566941.fwd

72. Hydrogenase (menaquinone8: 2 protons), EC 1.18.99.1
   2 H+ [cytosol_0] + H2 [cytosol_0] + Menaquinone 8 [cytosol_0] -> 2 H+ [extracellular_0] + Menaquinol 8 [cytosol_0]
   Genes: fig|742726.3.peg.2025 and fig|742726.3.peg.2024

73. cytochrome oxidase bd (menaquinol-8: 2 protons)
   0.5 O2 [cytosol_0] + 2 H+ [cytosol_0] + Menaquinol 8 [cytosol_0] -> H2O [cytosol_0] + 2 H+ [extracellular_0] + Menaquinone 8 [cytosol_0]
   Genes: fig|742726.3.peg.966 or fig|742726.3.peg.967 or fig|742726.3.peg.2757

Genes: fig|742726.3.peg.2297, fig|742726.3.peg.2038, fig|742726.3.peg.2025, fig|742726.3.peg.2024, fig|742726.3.peg.966, fig|742726.3.peg.2026, fig|742726.3.peg.2371, fig|742726.3.peg.2469, fig|742726.3.peg.2014, fig|742726.3.peg.2532, fig|742726.3.peg.2531, fig|742726.3.peg.201, fig|742726.3.peg.2530, RefSeq.742726.3.ADLE01000007.CDS.158323.159648.rev, fig|742726.3.peg.978, fig|742726.3.peg.1166, fig|742726.3.peg.1731, fig|742726.3.peg.1732, fig|742726.3.peg.1684, fig|742726.3.peg.967, fig|742726.3.peg.2757, fig|742726.3.peg.2055, fig|742726.3.peg.2054, fig|742726.3.peg.477, fig|742726.3.peg.2228, fig|742726.3.peg.2227, fig|742726.3.peg.2229, fig|742726.3.peg.2225, fig|742726.3.peg.2239, fig|742726.3.peg.2241, fig|742726.3.peg.2230, fig|742726.3.peg.2226, fig|742726.3.peg.2240, fig|742726.3.peg.2242, fig|742726.3.peg.115, fig|742726.3.peg.114, fig|742726.3.peg.116, fig|742726.3.peg.2047, fig|742726.3.peg.1605, fig|742726.3.peg.1660, fig|742726.3.peg.2634, fig|742726.3.peg.2616, RefSeq.742726.3.ADLE01000008.CDS.131697.133220.rev, fig|742726.3.peg.2130, fig|742726.3.peg.428, fig|742726.3.peg.2799, RefSeq.742726.3.ADLE01000001.CDS.565592.566941.fwd, RefSeq.742726.3.ADLE01000018.CDS.18695.20380.fwd, fig|742726.3.peg.2674, fig|742726.3.peg.1379, fig|742726.3.peg.1380, fig|742726.3.peg.22, fig|742726.3.peg.989, fig|742726.3.peg.1866